AGORA2 Pseudomonas aeruginosa B136 33: Vitamin A metabolism
Organism: Pseudomonas aeruginosa B136 33
7 reactions and 13 genes.
Reactions are grouped by the subsystem they have in other AGORA2 strains.

- beta-carotene + O2 => 2 All-trans-Retinal in the cytoplasm. Beta-Carotene Dioxygenase (EC 1.13.11.63, 1.14.99.36), encoded by G655_RS21680.
- H2O + NAD+ + All-trans-Retinal => 2 H+ + NADH + all-trans-retinoate in the cytoplasm. Retinal Dehydrogenase (EC 1.2.1.36), encoded by G655_RS04345.
- NAD+ + All-trans-Retinol <=> H+ + NADH + All-trans-Retinal in the cytoplasm. Retinol Dehydrogenase (All-Trans) (EC 1.1.1.1, 1.1.1.105), encoded by WP_009314468.1 or G655_RS14035 or G655_RS28650 or G655_RS15200 or WP_015502922.1 or G655_RS19540 or G655_RS13720 or G655_RS27415.
- All-trans-Retinol <=> 11-cis-retinol in the cytoplasm. Retinol Isomerase (11-Cis) (EC 5.2.1.7), encoded by WP_003100513.1.
- Palmitoyl-CoA (n-C16:0CoA) + 11-cis-retinol <=> 11-Cis-Retinyl-Palmitate + CoA in the cytoplasm. Long-Chain-Alcohol O-Fatty-Acyltransferase (EC 2.3.1.75, 2.3.1.76, 2.3.1.135), encoded by WP_003085813.1 or G655_RS21245.
- Acyl coenzyme A + All-trans-Retinol <=> Retinyl Ester + CoA + H+ in the cytoplasm. Acyl-CoA:retinol O-acyltransferase, encoded by G655_RS21245 or WP_003085813.1.
- 9-cis-Retinal + H2O + NAD+ <=> 9-cis-retinoate + 2 H+ + NADH in the cytoplasm. retinal:NAD+ oxidoreductase, encoded by G655_RS04345.

Genes: G655_RS21680, WP_003085813.1, G655_RS21245, G655_RS04345, WP_009314468.1, G655_RS14035, G655_RS28650, G655_RS15200, WP_015502922.1, G655_RS19540, G655_RS13720, G655_RS27415, WP_003100513.1